Path2Models BMID000000141507: Glutathione metabolism
Organism: Sulfolobus islandicus (strain M.16.4 / Kamchatka #3)
9 reactions and 11 genes.
The model assigns no subsystems; reactions are grouped by the KEGG pathway of their KEGG reaction, so a group may be only a fragment of its pathway. Arrows are two-way because the pipeline did not curate directions.

1. S-adenosylmethioninamine:spermidine 3-aminopropyltransferase (MNXR4895_i), EC 2.5.1.16, 2.5.1.22
   H(+) + 5'-S-methyl-5'-thioadenosine + spermine(4+) ⇌ spermidine(3+) + S-adenosylmethioninaminium  (intracellular)
   Genes: M164_RS06815 [M164_1378] or MetaCyc_GI01_1416_MONOMER
   KEGG R02869

2. S-adenosylmethioninamine:putrescine 3-aminopropyltransferase (MNXR4892_i), EC 2.5.1.16
   H(+) + spermidine(3+) + 5'-S-methyl-5'-thioadenosine ⇌ putrescine + S-adenosylmethioninaminium  (intracellular)
   Genes: M164_RS06815 [M164_1378] or MetaCyc_GI01_1416_MONOMER
   KEGG R01920

3. S-adenosylmethioninamine:cadaverine 3-aminopropyltransferase (MNXR60752_i), EC 2.5.1.16
   H(+) + 5'-S-methyl-5'-thioadenosine + aminopropylcadaverine ⇌ S-adenosylmethioninaminium + cadaverine  (intracellular)
   Genes: M164_RS06815 [M164_1378]
   KEGG R08359

4. (5-Glutamyl)-peptide:amino-acid 5-glutamyltransferase (MNXR48635_i), EC 2.3.2.2
   H2O + R-S-Glutathione ⇌ H(+) + R-S-Cysteinylglycine + L-glutamate  (intracellular)
   Genes: M164_RS10780 [M164_2147]
   KEGG R03916

5. glutathione gamma-glutamylaminopeptidase (MNXR31648_i), EC 2.3.2.2, 3.4.11.4, 3.4.19.13
   H2O + glutathione ⇌ L-cysteinylglycine + L-glutamate  (intracellular)
   Genes: M164_RS10780 [M164_2147]
   KEGG R00494

6. glutathione:L-amino-acid 5-glutamyltransferase (MNXR54737_i), EC 2.3.2.2
   H(+) + an L-amino acid + glutathione ⇌ 5-L-glutamyl amino acid + L-cysteinylglycine  (intracellular)
   Genes: M164_RS10780 [M164_2147] or MetaCyc_GI01_2229_MONOMER
   KEGG R01262

7. 5-oxo-L-proline amidohydrolase (ATP-hydrolysing) (MNXR33124_i), EC 3.5.2.9
   2 H2O + ATP + 5-oxo-L-prolinate ⇌ H(+) + ADP + L-glutamate + phosphate  (intracellular)
   Genes: MetaCyc_GI01_601_MONOMER or MetaCyc_GI01_595_MONOMER or MetaCyc_GI01_596_MONOMER or MetaCyc_GI01_2500_MONOMER or MetaCyc_GI01_2501_MONOMER
   KEGG R00251

8. Isocitrate:NADP+ oxidoreductase (decarboxylating) (MNXR31729_i), EC 1.1.1.42
   CO(2) + 2-oxoglutarate + NADPH ⇌ NADP(+) + isocitrate(3-)  (intracellular)
   Genes: M164_RS13885 [M164_2781]
   KEGG R00267

9. 6-phospho-D-gluconate:NADP+ 2-oxidoreductase (decarboxylating) (MNXR2793_i), EC 1.1.1.-, 1.1.1.44
   CO(2) + D-ribulose 5-phosphate(2-) + NADPH ⇌ 6-phosphonatooxy-D-gluconate + NADP(+)  (intracellular)
   Genes: MetaCyc_GI01_494_MONOMER
   KEGG R01528